Transport reactions in Homo sapiens (part 3 of 20)
Subsystem of blankName (saracardoso/Metabolic_Models), a genome-scale metabolic model of Homo sapiens. It holds 4034 reactions and 586 genes.

- GSH [cytosol] + HCO3- [cytosol] + sulfotaurolithocholate [extracellular] -> GSH [extracellular] + HCO3- [extracellular] + sulfotaurolithocholate [cytosol]. MAR06067, encoded by SLCO1A2 and SLCO1B3. PMID 11076394, 11076396, 14579113. Closed in the default model.
- ATP [cytosol] + H2O [cytosol] + sulfotaurolithocholate [cytosol] -> ADP [cytosol] + H+ [cytosol] + Pi [cytosol] + sulfotaurolithocholate [extracellular]. MAR06392, encoded by ABCC1. PMID 17404808.
- glutathionyl-leukotriene C4 [cytosol] + HCO3- [cytosol] + sulfotaurolithocholate [extracellular] -> glutathionyl-leukotriene C4 [extracellular] + HCO3- [extracellular] + sulfotaurolithocholate [cytosol]. MAR06089, encoded by SLCO1A2 and SLCO1B3. PMID 11076394, 11076396, 14579113. Closed in the default model.
- HCO3- [cytosol] + S-glutathionyl-2-4-dinitrobenzene [cytosol] + sulfotaurolithocholate [extracellular] -> HCO3- [extracellular] + S-glutathionyl-2-4-dinitrobenzene [extracellular] + sulfotaurolithocholate [cytosol]. MAR06090, encoded by SLCO1A2 and SLCO1B3. PMID 11076394, 11076396, 14579113. Closed in the default model.
- HCO3- [cytosol] + S-glutathionyl-ethacrynic acid [cytosol] + sulfotaurolithocholate [extracellular] -> HCO3- [extracellular] + S-glutathionyl-ethacrynic acid [extracellular] + sulfotaurolithocholate [cytosol]. MAR06091, encoded by SLCO1A2 and SLCO1B3. PMID 11076394, 11076396, 14579113. Closed in the default model.
- Na+ [extracellular] + sulfotaurolithocholate [extracellular] -> Na+ [cytosol] + sulfotaurolithocholate [cytosol]. MAR09621, encoded by SLC10A6.
- glutathionyl-leukotriene C4 [cytosol] + HCO3- [cytosol] + lithocholate [extracellular] -> glutathionyl-leukotriene C4 [extracellular] + HCO3- [extracellular] + lithocholate [cytosol]. MAR06068, encoded by SLCO1A2 and SLCO1B3. PMID 11076394, 11076396, 14579113. Closed in the default model.
- ATP [cytosol] + H2O [cytosol] + lithocholate [cytosol] -> ADP [cytosol] + H+ [cytosol] + lithocholate [extracellular] + Pi [cytosol]. Transport of Lithocholate, Active Transport (EC 6.3.2.11), encoded by ABCB11 or ABCC3 or ABCC11. PMID 19498215. Closed in the default model.
- HCO3- [cytosol] + lithocholate [extracellular] + S-glutathionyl-2-4-dinitrobenzene [cytosol] -> HCO3- [extracellular] + lithocholate [cytosol] + S-glutathionyl-2-4-dinitrobenzene [extracellular]. MAR06069, encoded by SLCO1A2 and SLCO1B3. PMID 11076394, 11076396, 14579113. Closed in the default model.
- lithocholate [cytosol] + Na+ [cytosol] -> lithocholate [extracellular] + Na+ [extracellular]. Transport of Lithocholate, Sodium Symport, encoded by SLC10A1. PMID 19498215. Closed in the default model.
- HCO3- [cytosol] + lithocholate [extracellular] + S-glutathionyl-ethacrynic acid [cytosol] -> HCO3- [extracellular] + lithocholate [cytosol] + S-glutathionyl-ethacrynic acid [extracellular]. MAR06070, encoded by SLCO1A2 and SLCO1B3. PMID 11076394, 11076396, 14579113. Closed in the default model.
- HCO3- [cytosol] + S-glutathionyl-2-4-dinitrobenzene [cytosol] + taurolithocholate [extracellular] -> HCO3- [extracellular] + S-glutathionyl-2-4-dinitrobenzene [extracellular] + taurolithocholate [cytosol]. MAR06072, encoded by SLCO1A2 and SLCO1B3. PMID 11076394, 11076396, 14579113. Closed in the default model.
- HCO3- [cytosol] + S-glutathionyl-ethacrynic acid [cytosol] + taurolithocholate [extracellular] -> HCO3- [extracellular] + S-glutathionyl-ethacrynic acid [extracellular] + taurolithocholate [cytosol]. MAR06073, encoded by SLCO1A2 and SLCO1B3. PMID 11076394, 11076396, 14579113. Closed in the default model.
- glutathionyl-leukotriene C4 [cytosol] + glycolithocholate [extracellular] + HCO3- [cytosol] -> glutathionyl-leukotriene C4 [extracellular] + glycolithocholate [cytosol] + HCO3- [extracellular]. MAR06074, encoded by SLCO1A2 and SLCO1B3. PMID 11076394, 11076396, 14579113. Closed in the default model.
- glycolithocholate [extracellular] + HCO3- [cytosol] + S-glutathionyl-2-4-dinitrobenzene [cytosol] -> glycolithocholate [cytosol] + HCO3- [extracellular] + S-glutathionyl-2-4-dinitrobenzene [extracellular]. MAR06075, encoded by SLCO1A2 and SLCO1B3. PMID 11076394, 11076396, 14579113. Closed in the default model.
- glycolithocholate [extracellular] + HCO3- [cytosol] + S-glutathionyl-ethacrynic acid [cytosol] -> glycolithocholate [cytosol] + HCO3- [extracellular] + S-glutathionyl-ethacrynic acid [extracellular]. MAR06076, encoded by SLCO1A2 and SLCO1B3. PMID 11076394, 11076396, 14579113. Closed in the default model.
- glutathionyl-leukotriene C4 [cytosol] + HCO3- [cytosol] + tauroursodeoxycholate [extracellular] -> glutathionyl-leukotriene C4 [extracellular] + HCO3- [extracellular] + tauroursodeoxycholate [cytosol]. MAR06080, encoded by SLCO1A2 and SLCO1B3. PMID 11076394, 11076396, 14579113. Closed in the default model.
- HCO3- [cytosol] + S-glutathionyl-2-4-dinitrobenzene [cytosol] + tauroursodeoxycholate [extracellular] -> HCO3- [extracellular] + S-glutathionyl-2-4-dinitrobenzene [extracellular] + tauroursodeoxycholate [cytosol]. MAR06081, encoded by SLCO1A2 and SLCO1B3. PMID 11076394, 11076396, 14579113. Closed in the default model.
- HCO3- [cytosol] + S-glutathionyl-ethacrynic acid [cytosol] + tauroursodeoxycholate [extracellular] -> HCO3- [extracellular] + S-glutathionyl-ethacrynic acid [extracellular] + tauroursodeoxycholate [cytosol]. MAR06082, encoded by SLCO1A2 and SLCO1B3. PMID 11076394, 11076396, 14579113. Closed in the default model.
- glycoursodeoxycholate [extracellular] + HCO3- [cytosol] + S-glutathionyl-2-4-dinitrobenzene [cytosol] -> glycoursodeoxycholate [cytosol] + HCO3- [extracellular] + S-glutathionyl-2-4-dinitrobenzene [extracellular]. MAR06084, encoded by SLCO1A2 and SLCO1B3. PMID 11076394, 11076396, 14579113. Closed in the default model.
- glycoursodeoxycholate [extracellular] + HCO3- [cytosol] + S-glutathionyl-ethacrynic acid [cytosol] -> glycoursodeoxycholate [cytosol] + HCO3- [extracellular] + S-glutathionyl-ethacrynic acid [extracellular]. MAR06085, encoded by SLCO1A2 and SLCO1B3. PMID 11076394, 11076396, 14579113. Closed in the default model.
- glutathionyl-leukotriene C4 [cytosol] + HCO3- [cytosol] + sulfoglycolithocholate [extracellular] -> glutathionyl-leukotriene C4 [extracellular] + HCO3- [extracellular] + sulfoglycolithocholate [cytosol]. MAR06086, encoded by SLCO1A2 and SLCO1B3. PMID 11076394, 11076396, 14579113. Closed in the default model.
- HCO3- [cytosol] + S-glutathionyl-ethacrynic acid [cytosol] + sulfoglycolithocholate [extracellular] -> HCO3- [extracellular] + S-glutathionyl-ethacrynic acid [extracellular] + sulfoglycolithocholate [cytosol]. MAR06088, encoded by SLCO1A2 and SLCO1B3. PMID 11076394, 11076396, 14579113. Closed in the default model.
- glutathionyl-leukotriene C4 [cytosol] + HCO3- [cytosol] + sulfochenodeoxycholate [extracellular] -> glutathionyl-leukotriene C4 [extracellular] + HCO3- [extracellular] + sulfochenodeoxycholate [cytosol]. MAR06092, encoded by SLCO1A2 and SLCO1B3. PMID 11076394, 11076396, 14579113. Closed in the default model.
- ATP [cytosol] + H2O [cytosol] + sulfochenodeoxycholate [cytosol] -> ADP [cytosol] + H+ [cytosol] + Pi [cytosol] + sulfochenodeoxycholate [extracellular]. Transport of Bile Acid, Sulfochenodeoxycholate, Active Transport, encoded by ABCC2 or ABCC3 or ABCG2 or ABCC4. PMID 19498215. Closed in the default model.
- 2 Na+ [extracellular] + sulfochenodeoxycholate [extracellular] -> 2 Na+ [cytosol] + sulfochenodeoxycholate [cytosol]. MAR05439, encoded by SLC10A1 or SLC10A2. PMID 11076396, 11819755, 17404808, 6384004.
- HCO3- [cytosol] + S-glutathionyl-2-4-dinitrobenzene [cytosol] + sulfochenodeoxycholate [extracellular] -> HCO3- [extracellular] + S-glutathionyl-2-4-dinitrobenzene [extracellular] + sulfochenodeoxycholate [cytosol]. MAR06093, encoded by SLCO1A2 and SLCO1B3. PMID 11076394, 11076396, 14579113. Closed in the default model.
- HCO3- [cytosol] + S-glutathionyl-ethacrynic acid [cytosol] + sulfochenodeoxycholate [extracellular] -> HCO3- [extracellular] + S-glutathionyl-ethacrynic acid [extracellular] + sulfochenodeoxycholate [cytosol]. MAR06094, encoded by SLCO1A2 and SLCO1B3. PMID 11076394, 11076396, 14579113. Closed in the default model.
- HCO3- [cytosol] + sulfochenodeoxycholate [extracellular] -> HCO3- [extracellular] + sulfochenodeoxycholate [cytosol]. Chenodeoxycholic acid 3-sulfate transport via bicarbonate countertransport, encoded by SLCO1B3 or SLCO1B1. PMID 19131563. Closed in the default model.
- bilirubin [extracellular] + GSH [cytosol] + HCO3- [cytosol] -> bilirubin [cytosol] + GSH [extracellular] + HCO3- [extracellular]. MAR06095, encoded by SLCO1A2 and SLCO1B3. PMID 11076394, 11076396, 14579113. Closed in the default model.
- HCO3- [cytosol] + thyroxine [extracellular] -> HCO3- [extracellular] + thyroxine [cytosol]. MAR06096, encoded by SLCO1A2 or SLCO4A1 or SLCO1B1 or SLCO1C1. Closed in the default model.
- thyroxine [cytosol] -> thyroxine [extracellular]. MAR06055, encoded by SLCO4A1 or SLCO1B1 or SLCO1C1 or SLC16A2 or SLCO3A1. PMID 12883891, 12856180, 11023036, 1554704, 18021224, 4553030, 793184, 8725559, 8781017, 12739169. Closed in the default model.
- GSH [cytosol] + HCO3- [cytosol] + thyroxine [extracellular] -> GSH [extracellular] + HCO3- [extracellular] + thyroxine [cytosol]. MAR06097, encoded by SLCO1A2 and SLCO1B3. PMID 11076394, 11076396, 14579113. Closed in the default model.
- HCO3- [cytosol] + S-glutathionyl-2-4-dinitrobenzene [cytosol] + thyroxine [extracellular] -> HCO3- [extracellular] + S-glutathionyl-2-4-dinitrobenzene [extracellular] + thyroxine [cytosol]. MAR06112, encoded by SLCO1A2 and SLCO1B3. PMID 14579113, 11076396. Closed in the default model.
- HCO3- [cytosol] + S-glutathionyl-ethacrynic acid [cytosol] + thyroxine [extracellular] -> HCO3- [extracellular] + S-glutathionyl-ethacrynic acid [extracellular] + thyroxine [cytosol]. MAR06113, encoded by SLCO1A2 and SLCO1B3. PMID 14579113, 11076396. Closed in the default model.
- HCO3- [cytosol] + triiodothyronine [extracellular] -> HCO3- [extracellular] + triiodothyronine [cytosol]. MAR06098, encoded by SLCO1A2 or SLCO4A1 or SLCO1B3 or SLCO1B1 or SLCO1C1. Closed in the default model.
- triiodothyronine [cytosol] -> triiodothyronine [extracellular]. MAR06056, encoded by SLC16A2. PMID 12883891, 12856180, 11023036, 1554704, 18021224, 4553030, 793184, 8725559, 8781017, 12739169. Closed in the default model.
- GSH [cytosol] + HCO3- [cytosol] + triiodothyronine [extracellular] -> GSH [extracellular] + HCO3- [extracellular] + triiodothyronine [cytosol]. MAR06099, encoded by SLCO1A2 and SLCO1B3. PMID 11076394, 11076396, 14579113. Closed in the default model.
- triiodothyronine [cytosol] <-> triiodothyronine [endoplasmic reticulum]. MAR06797, no gene assigned.
- HCO3- [cytosol] + S-glutathionyl-2-4-dinitrobenzene [cytosol] + triiodothyronine [extracellular] -> HCO3- [extracellular] + S-glutathionyl-2-4-dinitrobenzene [extracellular] + triiodothyronine [cytosol]. MAR06115, encoded by SLCO1A2 and SLCO1B3. PMID 14579113, 11076396. Closed in the default model.
- HCO3- [cytosol] + S-glutathionyl-ethacrynic acid [cytosol] + triiodothyronine [extracellular] -> HCO3- [extracellular] + S-glutathionyl-ethacrynic acid [extracellular] + triiodothyronine [cytosol]. MAR06116, encoded by SLCO1A2 and SLCO1B3. PMID 14579113, 11076396. Closed in the default model.
- GSH [cytosol] + HCO3- [cytosol] + reverse triiodthyronine [extracellular] -> GSH [extracellular] + HCO3- [extracellular] + reverse triiodthyronine [cytosol]. MAR06100, encoded by SLCO1A2 and SLCO1B3. PMID 11076394, 11076396, 14579113. Closed in the default model.
- reverse triiodthyronine [cytosol] <-> reverse triiodthyronine [extracellular]. MAR06257, encoded by SLCO4A1 or SLCO1B1 or SLCO1C1. PMID 12883891, 12856180, 11023036, 1554704, 18021224, 4553030, 793184, 8725559, 8781017, 12739169.
- glutathionyl-leukotriene C4 [cytosol] + HCO3- [cytosol] + reverse triiodthyronine [extracellular] -> glutathionyl-leukotriene C4 [extracellular] + HCO3- [extracellular] + reverse triiodthyronine [cytosol]. MAR06117, encoded by SLCO1A2 and SLCO1B3. PMID 14579113, 11076396. Closed in the default model.
- HCO3- [cytosol] + reverse triiodthyronine [extracellular] + S-glutathionyl-2-4-dinitrobenzene [cytosol] -> HCO3- [extracellular] + reverse triiodthyronine [cytosol] + S-glutathionyl-2-4-dinitrobenzene [extracellular]. MAR06118, encoded by SLCO1A2 and SLCO1B3. PMID 14579113, 11076396. Closed in the default model.
- HCO3- [cytosol] + reverse triiodthyronine [extracellular] + S-glutathionyl-ethacrynic acid [cytosol] -> HCO3- [extracellular] + reverse triiodthyronine [cytosol] + S-glutathionyl-ethacrynic acid [extracellular]. MAR06119, encoded by SLCO1A2 and SLCO1B3. PMID 14579113, 11076396. Closed in the default model.
- HCO3- [cytosol] + prostaglandin E2 [extracellular] -> HCO3- [extracellular] + prostaglandin E2 [cytosol]. MAR06101, encoded by SLCO1A2 or SLCO4A1 or SLCO2A1 or SLCO3A1. Closed in the default model.
- ATP [cytosol] + H2O [cytosol] + prostaglandin E2 [cytosol] -> ADP [cytosol] + H+ [cytosol] + Pi [cytosol] + prostaglandin E2 [extracellular]. MAR08935, encoded by ABCC4.
- GSH [cytosol] + HCO3- [cytosol] + prostaglandin E2 [extracellular] -> GSH [extracellular] + HCO3- [extracellular] + prostaglandin E2 [cytosol]. MAR06102, encoded by SLCO1A2 and SLCO1B3. PMID 11076394, 11076396, 14579113. Closed in the default model.
- prostaglandin E2 [endoplasmic reticulum] <-> prostaglandin E2 [cytosol]. Transport of Prostaglandin E2, Endoplasmatic Reticulum (EC 6.2.1.2), no gene assigned.
- glutathionyl-leukotriene C4 [cytosol] + HCO3- [cytosol] + prostaglandin E2 [extracellular] -> glutathionyl-leukotriene C4 [extracellular] + HCO3- [extracellular] + prostaglandin E2 [cytosol]. MAR06120, encoded by SLCO1A2 and SLCO1B3. PMID 14579113, 11076396. Closed in the default model.
- HCO3- [cytosol] + prostaglandin E2 [extracellular] + S-glutathionyl-ethacrynic acid [cytosol] -> HCO3- [extracellular] + prostaglandin E2 [cytosol] + S-glutathionyl-ethacrynic acid [extracellular]. MAR06122, encoded by SLCO1A2 and SLCO1B3. PMID 14579113, 11076396. Closed in the default model.
- prostaglandin E2 [extracellular] -> prostaglandin E2 [cytosol]. MAR06246, encoded by SLC22A2 or SLC22A3 or SLCO2A1 or SLC22A1 or SLCO3A1. PMID 12883891, 12856180, 11023036, 1554704, 18021224, 4553030, 793184, 8725559, 8781017, 12739169. Closed in the default model.
- GSH [cytosol] + HCO3- [cytosol] + leukotriene C4 [extracellular] -> GSH [extracellular] + HCO3- [extracellular] + leukotriene C4 [cytosol]. MAR06103, encoded by SLCO1B1. PMID 11076394, 11076396, 14579113. Closed in the default model.
- leukotriene C4 [cytosol] -> leukotriene C4 [extracellular]. MAR01082, encoded by ABCC1. PMID 2753893, 10064732.
- glutathionyl-leukotriene C4 [cytosol] + HCO3- [cytosol] + leukotriene C4 [extracellular] -> glutathionyl-leukotriene C4 [extracellular] + HCO3- [extracellular] + leukotriene C4 [cytosol]. MAR06126, encoded by SLCO1B1. PMID 14579113, 11076396. Closed in the default model.
- HCO3- [cytosol] + leukotriene C4 [extracellular] + S-glutathionyl-2-4-dinitrobenzene [cytosol] -> HCO3- [extracellular] + leukotriene C4 [cytosol] + S-glutathionyl-2-4-dinitrobenzene [extracellular]. MAR06127, encoded by SLCO1B1. PMID 14579113, 11076396. Closed in the default model.
- HCO3- [cytosol] + leukotriene C4 [extracellular] + S-glutathionyl-ethacrynic acid [cytosol] -> HCO3- [extracellular] + leukotriene C4 [cytosol] + S-glutathionyl-ethacrynic acid [extracellular]. MAR06128, encoded by SLCO1B1. PMID 14579113, 11076396. Closed in the default model.
- HCO3- [cytosol] + leukotriene C4 [extracellular] -> HCO3- [extracellular] + leukotriene C4 [cytosol]. MAR08551, encoded by SLCO1B3 or SLCO1B1. Closed in the default model.
- ATP [cytosol] + H2O [cytosol] + leukotriene C4 [extracellular] -> ADP [cytosol] + H+ [cytosol] + leukotriene C4 [cytosol] + Pi [cytosol]. Leukotriene Transport by ABCa8, encoded by ABCA8. Closed in the default model.
- serotonin [cytosol] -> serotonin [extracellular]. MAR06243, encoded by SLC22A2 or SLC22A3 or SLC29A4 or SLC22A1. PMID 12883891. Closed in the default model.
- GSH [cytosol] + HCO3- [cytosol] + serotonin [extracellular] -> GSH [extracellular] + HCO3- [extracellular] + serotonin [cytosol]. MAR06215, encoded by SLCO1A2 and SLCO1B3. PMID 14579113. Closed in the default model.
- H+ [extracellular] + serotonin [extracellular] <-> H+ [cytosol] + serotonin [cytosol]. Serotonin Transport by Ent4, encoded by SLC29A4.
- 2 K+ [cytosol] + 2 Na+ [extracellular] + serotonin [extracellular] -> 2 K+ [extracellular] + 2 Na+ [cytosol] + serotonin [cytosol]. MAR06244, encoded by SLC6A4.
- Na+ [extracellular] + serotonin [extracellular] -> Na+ [cytosol] + serotonin [cytosol]. MAR09612, no gene assigned. Closed in the default model.
- noradrenaline [cytosol] <-> noradrenaline [extracellular]. MAR06241, encoded by SLC22A2 or SLC22A3 or SLC29A4 or SLC22A1. PMID 12883891.
- GSH [cytosol] + HCO3- [cytosol] + noradrenaline [extracellular] -> GSH [extracellular] + HCO3- [extracellular] + noradrenaline [cytosol]. MAR06214, encoded by SLCO1A2 and SLCO1B3. PMID 14579113. Closed in the default model.
- 2 ATP [cytosol] + 2 H2O [cytosol] + 3 noradrenaline [cytosol] -> 2 ADP [cytosol] + 2 H+ [cytosol] + 3 noradrenaline [extracellular] + 2 Pi [cytosol]. MAR07637, encoded by SLC18A1 or SLC18A2. Closed in the default model.
- 2 Na+ [extracellular] + noradrenaline [extracellular] -> 2 Na+ [cytosol] + noradrenaline [cytosol]. MAR06242, encoded by SLC6A2 or SLC6A3. Closed in the default model.
- ATP [cytosol] + H2O [cytosol] + noradrenaline [cytosol] -> ADP [cytosol] + H+ [cytosol] + noradrenaline [extracellular] + Pi [cytosol]. Secretion of Noradrenaline  via Secretory Vesicle (ATP Driven) (EC 2.7.7.18), encoded by SLC18A1 or SLC18A2. PMID 12827358, 15383652. Closed in the default model.
- Na+ [extracellular] + noradrenaline [extracellular] -> Na+ [cytosol] + noradrenaline [cytosol]. MAR09615, encoded by SLC6A2 or SLC6A3. Closed in the default model.
- prostaglandin D2 [cytosol] -> prostaglandin D2 [endoplasmic reticulum]. MAR01331, no gene assigned. Closed in the default model.
- chloride [extracellular] + 2 sulfate [cytosol] -> chloride [cytosol] + 2 sulfate [extracellular]. MAR06530, encoded by SLC26A6.
- 2 Na+ [extracellular] + sulfate [extracellular] -> 2 Na+ [cytosol] + sulfate [cytosol]. MAR07699, encoded by SLC13A1 or SLC13A4.
- malate [cytosol] + sulfate [mitochondria] <-> malate [mitochondria] + sulfate [cytosol]. MAR04867, encoded by SLC25A10. PMID 14598172, 10585886, 4424886, 4441366, 5099217, 8329439.
- sulfate [cytosol] <-> sulfate [lysosome]. MAR07770, no gene assigned.
- sulfate [endoplasmic reticulum] <-> sulfate [cytosol]. MAR09626, no gene assigned.
- ATP [cytosol] + H2O [cytosol] + sulfate [cytosol] -> ADP [cytosol] + H+ [cytosol] + Pi [cytosol] + sulfate [extracellular]. Active Transport (EC 4.1.3.6), no gene assigned. PMID 15297262. Closed in the default model.
- 3 Na+ [extracellular] + sulfate [extracellular] -> 3 Na+ [cytosol] + sulfate [cytosol]. MAR07700, encoded by SLC13A1. Closed in the default model.
- sulfate [cytosol] + 5-hydroxyindoleacetate [extracellular] <-> 5-hydroxyindoleacetate [cytosol] + sulfate [extracellular]. Transport of 5-Hydroxyindoleacetate, encoded by SLC4A1.
- oxalate [cytosol] + 2 sulfate [extracellular] -> oxalate [extracellular] + 2 sulfate [cytosol]. MAR08736, encoded by SLC26A6.
- 2 HCO3- [cytosol] + oxalate [extracellular] -> 2 HCO3- [extracellular] + oxalate [cytosol]. MAR07902, encoded by SLC26A3 or SLC26A1 or SLC26A2.
- 2 chloride [extracellular] + oxalate [cytosol] -> 2 chloride [cytosol] + oxalate [extracellular]. MAR06531, encoded by SLC26A6.
- oxalate [cytosol] + Pi [mitochondria] -> oxalate [mitochondria] + Pi [cytosol]. MAR06331, encoded by SLC25A10. PMID 14598172, 10585886, 4424886, 4441366, 5099217, 8329439. Closed in the default model.
- sulfate [cytosol] + quinolinate [extracellular] <-> quinolinate [cytosol] + sulfate [extracellular]. Transport of Quinolinic Acid, encoded by SLC22A6.
- 2 H+ [extracellular] + sulfate [extracellular] -> 2 H+ [cytosol] + sulfate [cytosol]. MAR09590, encoded by SLC26A1 or SLC26A2.
- methylmalonate [cytosol] + sulfate [extracellular] -> sulfate [cytosol] + methylmalonate [extracellular]. Transport of Methylmalonate, Antiport with Sulphate, no gene assigned. PMID 18213522. Closed in the default model.
- folate [extracellular] + HCO3- [cytosol] -> folate [cytosol] + HCO3- [extracellular]. Folate Transport by OATP, encoded by SLCO1A2 or SLCO1B1. Closed in the default model.
- hydroxide [extracellular] + THF [cytosol] <-> hydroxide [cytosol] + THF [extracellular]. MAR07685, encoded by SLC19A1. PMID 9602167.
- hydroxide [cytosol] + thiamin-P [extracellular] <-> hydroxide [extracellular] + thiamin-P [cytosol]. MAR07686, encoded by SLC19A1. PMID 9602167.
- 3 hydroxide [extracellular] + thiamin-PPP [cytosol] -> 3 hydroxide [cytosol] + thiamin-PPP [extracellular]. MAR07687, encoded by SLC19A1. PMID 9602167.
- hydroxide [cytosol] + thiamin-P [mitochondria] -> hydroxide [mitochondria] + thiamin-P [cytosol]. MAR08745, no gene assigned. Closed in the default model.
- H2O [cytosol] + thiamin-P [extracellular] <-> H2O [extracellular] + thiamin-P [cytosol]. Thiamine Monophosphate Transport in via Anion Antiport, encoded by SLC19A1. PMID 10542220, 14770311.
- H2O [mitochondria] + thiamin-P [cytosol] <-> H2O [cytosol] + thiamin-P [mitochondria]. Thiamine Monophosphate Transport, Mitochondrial, no gene assigned. PMID 12014993, 9755848.
- 20alpha-hydroxy-4-pregnen-3-one [extracellular] + hydroxide [cytosol] <-> 20alpha-hydroxy-4-pregnen-3-one [cytosol] + hydroxide [extracellular]. Hydroxyprogesterone Transport, Antiport, encoded by SLC19A1. PMID 17687501.
- 20alpha-hydroxy-4-pregnen-3-one [cytosol] -> 20alpha-hydroxy-4-pregnen-3-one [extracellular]. MAR07977, no gene assigned. Closed in the default model.
- 20alpha-hydroxy-4-pregnen-3-one [extracellular] + ATP [cytosol] + H2O [cytosol] + Na+ [extracellular] -> 20alpha-hydroxy-4-pregnen-3-one [cytosol] + ADP [cytosol] + H+ [cytosol] + Na+ [cytosol] + Pi [cytosol]. Hydroxyprogesterone Transport, Active, no gene assigned. PMID 14980004. Closed in the default model.
- 4-coumarate [cytosol] + hydroxide [extracellular] <-> hydroxide [cytosol] + 4-coumarate [extracellular]. Transport of Trans-4-Coumarate, Extracellular, encoded by SLC22A11. PMID 21538853, 17229912.
- hydroxide [cytosol] + 5,10-methylene-THF [extracellular] <-> 5,10-methylene-THF [cytosol] + hydroxide [extracellular]. Transport by Rfc into Extracellular Space, encoded by SLC19A1. PMID 12852262.
- 5,10-methylene-THF [cytosol] <-> 5,10-methylene-THF [mitochondria]. MAR03950, no gene assigned.
- 5,10-methylene-THF [cytosol] + ATP [cytosol] + H2O [cytosol] -> ADP [cytosol] + H+ [cytosol] + Pi [cytosol] + 5,10-methylene-THF [extracellular]. Transport by ABCa11 into Extracellular Space, encoded by ABCB4 or ABCC2 or ABCC1 or ABCC5 or ABCG2 or ABCC11 or ABCC4. PMID 21568705. Closed in the default model.
- H+ [extracellular] + 5,10-methylene-THF [extracellular] -> 5,10-methylene-THF [cytosol] + H+ [cytosol]. Transport by Pcet into Extracellular Space, encoded by SLC46A1. PMID 24653705, 23609145. Closed in the default model.
- 5,10-methylene-THF [extracellular] -> 5,10-methylene-THF [cytosol]. Transport by Folr into Extracellular Space (EC 3.6.3.44), encoded by FOLR1 or FOLR3 or FOLR2. PMID 21568705. Closed in the default model.
- H2O [cytosol] + THF [extracellular] <-> H2O [extracellular] + THF [cytosol]. Tetrahydrofolate Transport via Anion Antiport, encoded by SLC19A1. PMID 11375437, 14770311.
- THF [cytosol] -> THF [mitochondria]. MAR03952, no gene assigned. Closed in the default model.
- THF [cytosol] <-> THF [lysosome]. MAR08134, no gene assigned.
- chloride [extracellular] + Na+ [extracellular] -> chloride [cytosol] + Na+ [cytosol]. MAR06524, encoded by SLC12A3. Closed in the default model.
- chloride [extracellular] + HCO3- [cytosol] -> chloride [cytosol] + HCO3- [extracellular]. MAR06525, encoded by SLC4A1 or CELSR3 or SLC26A4 or SLC26A3 or SLC4A9 or SLC4A3 or SLC4A2. Closed in the default model.
- 2 chloride [extracellular] + Na+ [extracellular] + NH4+ [extracellular] -> 2 chloride [cytosol] + Na+ [cytosol] + NH4+ [cytosol]. MAR06526, encoded by SLC12A2 or SLC12A1.
- chloride [extracellular] + NH4+ [extracellular] -> chloride [cytosol] + NH4+ [cytosol]. MAR06527, encoded by SLC12A7 or SLC12A4 or SLC12A6. Closed in the default model.
- chloride [extracellular] + 2 formate [cytosol] -> chloride [cytosol] + 2 formate [extracellular]. MAR06529, encoded by SLC26A4. Closed in the default model.
- 2-hydroxybutyrate [cytosol] + formate [extracellular] -> 2-hydroxybutyrate [extracellular] + formate [cytosol]. MAR06009, encoded by SLC16A8 or SLC16A6 or SLC16A7 or SLC16A3 or SLC16A1 or SLC16A4 or SLC16A5. PMID 12739169. Closed in the default model.
- formate [cytosol] + pyruvate [extracellular] -> formate [extracellular] + pyruvate [cytosol]. MAR06016, encoded by SLC16A8 or SLC16A6 or SLC16A7 or SLC16A3 or SLC16A1 or SLC16A4 or SLC16A5. PMID 12739169. Closed in the default model.
- formate [extracellular] + L-lactate [cytosol] -> formate [cytosol] + L-lactate [extracellular]. MAR06038, encoded by SLC16A8 or SLC16A6 or SLC16A7 or SLC16A3 or SLC16A1 or SLC16A4 or SLC16A5. PMID 12739169. Closed in the default model.
- formate [cytosol] + propanoate [extracellular] -> formate [extracellular] + propanoate [cytosol]. MAR06037, encoded by SLC16A8 or SLC16A6 or SLC16A7 or SLC16A3 or SLC16A1 or SLC16A4 or SLC16A5. PMID 12739169. Closed in the default model.
- propanoate [cytosol] + pyruvate [extracellular] -> propanoate [extracellular] + pyruvate [cytosol]. MAR06017, encoded by SLC16A8 or SLC16A6 or SLC16A7 or SLC16A3 or SLC16A1 or SLC16A4 or SLC16A5. PMID 12739169. Closed in the default model.
- 2-hydroxybutyrate [cytosol] + propanoate [extracellular] -> 2-hydroxybutyrate [extracellular] + propanoate [cytosol]. MAR06010, encoded by SLC16A8 or SLC16A6 or SLC16A7 or SLC16A3 or SLC16A1 or SLC16A4 or SLC16A5. PMID 12739169. Closed in the default model.
- propanoate [cytosol] + retinoate [extracellular] -> propanoate [extracellular] + retinoate [cytosol]. MAR06044, encoded by SLC16A8 or SLC16A6 or SLC16A7 or SLC16A3 or SLC16A1 or SLC16A4 or SLC16A5. PMID 12739169. Closed in the default model.
- L-lactate [cytosol] + propanoate [extracellular] -> L-lactate [extracellular] + propanoate [cytosol]. MAR06042, encoded by SLC16A8 or SLC16A6 or SLC16A7 or SLC16A3 or SLC16A1 or SLC16A4 or SLC16A5. PMID 12739169. Closed in the default model.
- H+ [extracellular] + L-lactate [extracellular] -> H+ [cytosol] + L-lactate [cytosol]. MAR05998, encoded by SLC16A8 or SLC16A6 or SLC16A7 or SLC16A3 or SLC16A1 or SLC16A4 or SLC16A5. PMID 12739169, 18305372. Closed in the default model.
- L-lactate [cytosol] + pyruvate [extracellular] -> L-lactate [extracellular] + pyruvate [cytosol]. MAR06018, encoded by SLC16A8 or SLC16A6 or SLC16A7 or SLC16A3 or SLC16A1 or SLC16A4 or SLC16A5. PMID 12739169. Closed in the default model.
- 2-hydroxybutyrate [cytosol] + L-lactate [extracellular] -> 2-hydroxybutyrate [extracellular] + L-lactate [cytosol]. MAR06011, encoded by SLC16A8 or SLC16A6 or SLC16A7 or SLC16A3 or SLC16A1 or SLC16A4 or SLC16A5. PMID 12739169. Closed in the default model.
- L-lactate [cytosol] + retinoate [extracellular] -> L-lactate [extracellular] + retinoate [cytosol]. MAR06049, encoded by SLC16A8 or SLC16A6 or SLC16A7 or SLC16A3 or SLC16A1 or SLC16A4 or SLC16A5. PMID 12739169. Closed in the default model.
- (R)-3-hydroxybutanoate [cytosol] + L-lactate [extracellular] -> (R)-3-hydroxybutanoate [extracellular] + L-lactate [cytosol]. MAR06050, encoded by SLC16A8 or SLC16A6 or SLC16A7 or SLC16A3 or SLC16A1 or SLC16A4 or SLC16A5. PMID 12739169. Closed in the default model.
- L-lactate [cytosol] + urate [extracellular] -> L-lactate [extracellular] + urate [cytosol]. MAR09622, encoded by SLC22A12. Closed in the default model.
- L-lactate [extracellular] + Na+ [extracellular] -> L-lactate [cytosol] + Na+ [cytosol]. MAR08515, encoded by SLC5A8. Closed in the default model.
- H+ [cytosol] + L-lactate [cytosol] <-> H+ [mitochondria] + L-lactate [mitochondria]. MAR05411, encoded by SLC16A1. PMID 12811560, 18305372.
- H+ [cytosol] + L-lactate [cytosol] <-> H+ [peroxisome] + L-lactate [peroxisome]. MAR03007, encoded by SLC16A1. PMID 12739169, 18305372.
- L-lactate [peroxisome] -> L-lactate [cytosol]. Lactate Transport, no gene assigned. PMID 17173541. Closed in the default model.
- L-lactate [cytosol] -> L-lactate [mitochondria]. Transport of L-Lactate via Diffusion, Mitochondrial (EC 2.3.1.21), encoded by AQP9. PMID 12096044, 16126913, 9733774. Closed in the default model.
- L-lactate [extracellular] + 15-Keto-Prostaglandin F2A [cytosol] <-> L-lactate [cytosol] + 15-Keto-Prostaglandin F2A [extracellular]. Transport of 15-Keto-Prostaglandin F2A, Lactate Antiport (EC 3.1.1.4), no gene assigned. PMID 11997326.
- 6-oxo-prostaglandin F1alpha [cytosol] + L-lactate [extracellular] <-> L-lactate [cytosol] + 6-oxo-prostaglandin F1alpha [extracellular]. Transport of 6-Oxo-Prostaglandin F1Alpha, Lactate Antiport, no gene assigned. PMID 11997326.
- 15-deoxy-PGD2 [cytosol] + L-lactate [extracellular] <-> L-lactate [cytosol] + 15-deoxy-PGD2 [extracellular]. Transport of 15-Deoxy-Pgd2, Antiport with Lactate, no gene assigned. PMID 11997326.
- L-lactate [extracellular] + prostaglandin A2 [cytosol] -> L-lactate [cytosol] + prostaglandin A2 [extracellular]. Transport of Prostaglandin A2, Lactate Antiport, no gene assigned. PMID 11997326. Closed in the default model.
- glutathionyl-leukotriene C4 [cytosol] + HCO3- [cytosol] + prostaglandin A2 [extracellular] -> glutathionyl-leukotriene C4 [extracellular] + HCO3- [extracellular] + prostaglandin A2 [cytosol]. MAR06166, encoded by SLCO1B1. PMID 14579113, 11076396. Closed in the default model.
- prostaglandin A2 [cytosol] <-> prostaglandin A2 [extracellular]. MAR06260, no gene assigned. PMID 12883891, 12856180, 11023036, 1554704, 18021224, 4553030, 793184, 8725559, 8781017, 12739169.
- HCO3- [cytosol] + prostaglandin A2 [extracellular] + S-glutathionyl-2-4-dinitrobenzene [cytosol] -> HCO3- [extracellular] + prostaglandin A2 [cytosol] + S-glutathionyl-2-4-dinitrobenzene [extracellular]. MAR06167, encoded by SLCO1B1. PMID 14579113, 11076396. Closed in the default model.
- HCO3- [cytosol] + prostaglandin A2 [extracellular] + S-glutathionyl-ethacrynic acid [cytosol] -> HCO3- [extracellular] + prostaglandin A2 [cytosol] + S-glutathionyl-ethacrynic acid [extracellular]. MAR06168, encoded by SLCO1B1. PMID 14579113, 11076396. Closed in the default model.
- GSH [cytosol] + HCO3- [cytosol] + prostaglandin A2 [extracellular] -> GSH [extracellular] + HCO3- [extracellular] + prostaglandin A2 [cytosol]. MAR06225, encoded by SLCO2A1. PMID 11076394, 11076396, 14579113. Closed in the default model.
- L-lactate [extracellular] + prostaglandin J2 [cytosol] -> L-lactate [cytosol] + prostaglandin J2 [extracellular]. Transport of Prostaglandin J2, Lactate Antiport, no gene assigned. PMID 11997326. Closed in the default model.
- prostaglandin J2 [cytosol] <-> prostaglandin J2 [extracellular]. Transport of Prostaglandin J2, Diffusion, no gene assigned.
- L-lactate [extracellular] + prostaglandin E3 [cytosol] -> L-lactate [cytosol] + prostaglandin E3 [extracellular]. Transport of Prostaglandin E3, Lactate Antiport, no gene assigned. PMID 11997326. Closed in the default model.
- glutathionyl-leukotriene C4 [cytosol] + HCO3- [cytosol] + prostaglandin E3 [extracellular] -> glutathionyl-leukotriene C4 [extracellular] + HCO3- [extracellular] + prostaglandin E3 [cytosol]. MAR06193, encoded by SLCO1B1. PMID 14579113, 11076396. Closed in the default model.
- prostaglandin E3 [cytosol] <-> prostaglandin E3 [extracellular]. MAR06269, no gene assigned. PMID 12883891, 12856180, 11023036, 1554704, 18021224, 4553030, 793184, 8725559, 8781017, 12739169.
- HCO3- [cytosol] + prostaglandin E3 [extracellular] + S-glutathionyl-2-4-dinitrobenzene [cytosol] -> HCO3- [extracellular] + prostaglandin E3 [cytosol] + S-glutathionyl-2-4-dinitrobenzene [extracellular]. MAR06194, encoded by SLCO1B1. PMID 14579113, 11076396. Closed in the default model.
- prostaglandin E3 [nucleus] <-> prostaglandin E3 [cytosol]. Transport of Prostaglandin E3, Intracellular, no gene assigned.
- HCO3- [cytosol] + prostaglandin E3 [extracellular] + S-glutathionyl-ethacrynic acid [cytosol] -> HCO3- [extracellular] + prostaglandin E3 [cytosol] + S-glutathionyl-ethacrynic acid [extracellular]. MAR06195, encoded by SLCO1B1. PMID 14579113, 11076396. Closed in the default model.
- GSH [cytosol] + HCO3- [cytosol] + prostaglandin E3 [extracellular] -> GSH [extracellular] + HCO3- [extracellular] + prostaglandin E3 [cytosol]. MAR06234, encoded by SLCO2A1. PMID 11076394, 11076396, 14579113. Closed in the default model.
- ATP [cytosol] + H2O [cytosol] + urate [cytosol] -> ADP [cytosol] + H+ [cytosol] + Pi [cytosol] + urate [extracellular]. MAR05446, encoded by ABCC4. PMID 16586096.
- urate [extracellular] -> urate [cytosol]. MAR09198, encoded by SLC2A9.
- propanoate [cytosol] -> propanoate [mitochondria]. Propionate Transport, Diffusion, no gene assigned. PMID 8135845. Closed in the default model.
- Na+ [extracellular] + propanoate [extracellular] <-> Na+ [cytosol] + propanoate [cytosol]. Propionate Transport by Smct1, encoded by SLC5A8.
- (R)-3-hydroxybutanoate [cytosol] + propanoate [extracellular] -> (R)-3-hydroxybutanoate [extracellular] + propanoate [cytosol]. MAR06045, encoded by SLC16A8 or SLC16A6 or SLC16A7 or SLC16A3 or SLC16A1 or SLC16A4 or SLC16A5. PMID 12739169. Closed in the default model.
- propanoate [extracellular] -> propanoate [cytosol]. Propionate Transport, Diffusion, no gene assigned. PMID 8135845. Closed in the default model.
- formate [cytosol] + retinoate [extracellular] -> formate [extracellular] + retinoate [cytosol]. MAR06040, encoded by SLC16A8 or SLC16A6 or SLC16A7 or SLC16A3 or SLC16A1 or SLC16A4 or SLC16A5. PMID 12739169. Closed in the default model.
- 2 chloride [extracellular] + formate [cytosol] -> 2 chloride [cytosol] + formate [extracellular]. MAR08670, encoded by SLC26A6.
- formate [cytosol] <-> formate [mitochondria]. MAR04944, encoded by SLC19A1. PMID 11300510, 16171773, 18288723, 3768436, 911815.
- formate [cytosol] <-> formate [nucleus]. MAR08871, no gene assigned.
- formate [cytosol] <-> formate [endoplasmic reticulum]. MAR04942, encoded by SLC19A1. PMID 11300510, 16171773, 18288723, 3768436, 911815.
- 2 chloride [extracellular] + HCO3- [cytosol] -> 2 chloride [cytosol] + HCO3- [extracellular]. MAR06532, encoded by SLC4A8 or SLC4A10 or SLC26A6.
- chloride [extracellular] + 2 HCO3- [cytosol] -> chloride [cytosol] + 2 HCO3- [extracellular]. MAR06534, encoded by SLC26A8 or SLC26A7 or SLC26A2 or SLC26A9. Closed in the default model.
- chloride [extracellular] + 2 iodide [cytosol] -> chloride [cytosol] + 2 iodide [extracellular]. MAR08671, encoded by SLC26A4.
- iodide [extracellular] + Na+ [extracellular] -> iodide [cytosol] + Na+ [cytosol]. MAR06989, encoded by SLC5A5.
- iodide [cytosol] -> iodide [extracellular]. MAR07739, encoded by SLC5A8. Closed in the default model.
- iodide [extracellular] + 2 Na+ [extracellular] -> iodide [cytosol] + 2 Na+ [cytosol]. MAR08924, encoded by SLC5A5.
- iodide [cytosol] <-> iodide [endoplasmic reticulum]. MAR06990, no gene assigned.
- alanine [extracellular] + chloride [extracellular] + 2 Na+ [extracellular] -> alanine [cytosol] + chloride [cytosol] + 2 Na+ [cytosol]. MAR09591, encoded by SLC6A9 or SLC6A14. Closed in the default model.
- alanine [cytosol] + glycine [extracellular] <-> alanine [extracellular] + glycine [cytosol]. MAR05458, encoded by SLC7A5 or SLC7A10 or SLC3A2. PMID 14770309, 14770310.
- alanine [extracellular] -> alanine [cytosol]. MAR05077, encoded by (SLC7A8 and SLC3A2) or SLC7A2 or SLC7A5 or SLC36A1 or SLC7A10 or SLC7A1 or SLC43A1 or SLC7A7 or SLC7A3 or SLC43A2. PMID 12930836, 16288981, 911815, 10049700, 10574970, 11389679, 11557028, 11564694, 12824232, 14574404. Closed in the default model.
- alanine [cytosol] + glutamine [extracellular] <-> alanine [extracellular] + glutamine [cytosol]. MAR05473, encoded by SLC7A5 or SLC7A10 or SLC3A2. PMID 14770309, 14770310.
- alanine [extracellular] + Na+ [extracellular] -> alanine [cytosol] + Na+ [cytosol]. MAR05305, encoded by SLC7A2 or SLC6A15 or SLC1A5 or SLC38A1 or SLC1A4 or SLC38A2 or SLC38A4 or SLC7A1 or SLC7A3 or SLC6A19 or SLC6A14. PMID 12845534, 10823827, 11452978, 15632147. Closed in the default model.
- alanine [cytosol] + serine [extracellular] <-> alanine [extracellular] + serine [cytosol]. MAR05474, encoded by SLC7A5. PMID 14770309, 14770310.
- alanine [extracellular] + H+ [cytosol] + 2 Na+ [extracellular] -> alanine [cytosol] + H+ [extracellular] + 2 Na+ [cytosol]. MAR05307, encoded by SLC38A5 or SLC38A3.
- alanine [cytosol] + methionine [extracellular] <-> alanine [extracellular] + methionine [cytosol]. MAR05475, encoded by SLC7A5. PMID 14770309, 14770310.
- alanine [cytosol] + tryptophan [extracellular] <-> alanine [extracellular] + tryptophan [cytosol]. MAR05476, encoded by SLC7A5. PMID 14770309, 14770310.
- alanine [cytosol] + phenylalanine [extracellular] <-> alanine [extracellular] + phenylalanine [cytosol]. MAR05477, encoded by SLC7A5. PMID 14770309, 14770310.
- alanine [cytosol] + tyrosine [extracellular] <-> alanine [extracellular] + tyrosine [cytosol]. MAR05478, encoded by SLC7A5. PMID 14770309, 14770310.